One subsystem of bin72.mdl (vicru93/Community-scale-metabolic-modelling-in-AD), a genome-scale metabolic model of an organism or community that the file does not name: 11 reactions and 22 genes.
The model file names no subsystems; reactions are grouped by the subsystem or pathway that their identifiers have in BiGG, VMH, KEGG or MetaCyc, so a group may be only a fragment of its pathway.

1. ATP:2-dehydro-3-deoxy-D-gluconate 6-phosphotransferase, EC 2.7.1.45, 2.7.1.178
   ATP + 2-keto-3-deoxygluconate -> ADP + H+ + 2-Keto-3-deoxy-6-phosphogluconate  (cytosol)
   Genes: bin72.fa_assembly.RAST.CDS.1520 and bin72.fa_assembly.RAST.CDS.1520_mRNA and bin72.fa_assembly.RAST.CDS.180_mRNA and bin72.fa_assembly.RAST.CDS.180

2. 2-dehydro-3-deoxy-D-gluconate-6-phosphate D-glyceraldehyde-3-phosphate-lyase, EC 4.1.2.-, 4.1.2.14
   2-Keto-3-deoxy-6-phosphogluconate -> Pyruvate + Glyceraldehyde3-phosphate  (cytosol)
   Genes: bin72.fa_assembly.RAST.CDS.1521

3. 2-dehydro-3-deoxy-D-gluconate D-glyceraldehyde-lyase (pyruvate-forming), EC 4.1.2.-, 4.1.2.51
   2-keto-3-deoxygluconate <-> Pyruvate + D-Glyceraldehyde  (cytosol)
   Genes: bin72.fa_assembly.RAST.CDS.1521

4. 2-deoxy-D-ribose-5-phosphate acetaldehyde-lyase (D-glyceraldehyde-3-phosphate-forming), EC 4.1.2.4
   deoxyribose-5-phosphate <-> Acetaldehyde + Glyceraldehyde3-phosphate  (cytosol)
   Genes: bin72.fa_assembly.RAST.CDS.781 and bin72.fa_assembly.RAST.CDS.781_mRNA

5. Sedoheptulose-7-phosphate:D-glyceraldehyde-3-phosphate glycolaldehyde transferase, EC 2.2.1.1
   Glyceraldehyde3-phosphate + Sedoheptulose7-phosphate <-> ribose-5-phosphate + D-Xylulose5-phosphate  (cytosol)
   Genes: bin72.fa_assembly.RAST.CDS.327_mRNA and bin72.fa_assembly.RAST.CDS.327

6. D-ribose-5-phosphate aldose-ketose-isomerase, EC 5.3.1.6
   ribose-5-phosphate <-> D-Ribulose5-phosphate  (cytosol)
   Genes: bin72.fa_assembly.RAST.CDS.326_mRNA and bin72.fa_assembly.RAST.CDS.326

7. D-Ribulose-5-phosphate 3-epimerase, EC 5.1.3.1
   D-Ribulose5-phosphate <-> D-Xylulose5-phosphate  (cytosol)
   Genes: bin72.fa_assembly.RAST.CDS.981_mRNA and bin72.fa_assembly.RAST.CDS.981

8. ATP:D-ribose-5-phosphate diphosphotransferase, EC 2.7.6.1
   ATP + ribose-5-phosphate <-> AMP + H+ + PRPP  (cytosol)
   Genes: bin72.fa_assembly.RAST.CDS.209_mRNA and bin72.fa_assembly.RAST.CDS.209

9. 6-Phospho-D-glucono-1,5-lactone lactonohydrolase, EC 3.1.1.31
   H2O + 6-phospho-D-glucono-1-5-lactone -> H+ + 6-Phospho-D-gluconate  (cytosol)
   Genes: bin72.fa_assembly.RAST.CDS.1672 or (bin72.fa_assembly.RAST.CDS.1480 and bin72.fa_assembly.RAST.CDS.1480_mRNA)

10. 6-Phospho-D-gluconate:NADP+ 2-oxidoreductase (decarboxylating), EC 1.1.1.44, 1.1.1.351
   NADP + 6-Phospho-D-gluconate -> NADPH + CO2 + D-Ribulose5-phosphate  (cytosol)
   Genes: bin72.fa_assembly.RAST.CDS.179_mRNA and bin72.fa_assembly.RAST.CDS.179

11. D-Glucono-1,5-lactone lactonohydrolase, EC 3.1.1.17
   H2O + Gluconolactone -> H+ + GLCN  (cytosol)
   Genes: bin72.fa_assembly.RAST.CDS.1205_mRNA and bin72.fa_assembly.RAST.CDS.1205

Subsystem: Pentose phosphate pathway